Pathway: Valine, leucine and isoleucine degradation - Riemerella anatipestifer CH3
KEGG pathway rat00280
Organism: Riemerella anatipestifer CH3 (Prokaryotes > Bacteria > Bacteroidota > Riemerella)
The steps and any description are KEGG's general ones. This genome's genes are matched to them by orthology.
Class: Metabolism > Amino acid metabolism

## Reactions
  L-Leucine <=> 4-Methyl-2-oxopentanoate. L-Leucine + 2-Oxoglutarate <=> 4-Methyl-2-oxopentanoate + L-Glutamate (R01090, EC 2.6.1.42). Catalysed by branched-chain amino acid aminotransferase: M949_0589.
  4-Methyl-2-oxopentanoate + Thiamin diphosphate => 3-Methyl-1-hydroxybutyl-ThPP. 4-Methyl-2-oxopentanoate + Thiamin diphosphate <=> 3-Methyl-1-hydroxybutyl-ThPP + CO2 (R07601, EC 1.2.4.4). Catalysed by 2-oxoisovalerate dehydrogenase E1 component: M949_2069.
  3-Methyl-1-hydroxybutyl-ThPP + Enzyme N6-(lipoyl)lysine <=> [Dihydrolipoyllysine-residue (2-methylpropanoyl)transferase] S-(3-methylbutanoyl)dihydrolipoyllysine + Thiamin diphosphate (R07602, EC 1.2.4.4). Catalysed by 2-oxoisovalerate dehydrogenase E1 component: M949_2069.
  Enzyme N6-(dihydrolipoyl)lysine => Enzyme N6-(lipoyl)lysine. Enzyme N6-(dihydrolipoyl)lysine + NAD+ <=> Enzyme N6-(lipoyl)lysine + NADH + H+ (R07618, EC 1.8.1.4). Catalysed by dihydrolipoyl dehydrogenase: M949_1966, M949_1696.
  3-Methylcrotonyl-CoA => 3-Methylglutaconyl-CoA. ATP + 3-Methylcrotonyl-CoA + HCO3- <=> ADP + Orthophosphate + 3-Methylglutaconyl-CoA (R04138, EC 6.4.1.4). Catalysed by 3-methylcrotonyl-CoA carboxylase beta subunit: M949_1560.
  (S)-3-Hydroxy-3-methylglutaryl-CoA => Acetoacetate. (S)-3-Hydroxy-3-methylglutaryl-CoA <=> Acetyl-CoA + Acetoacetate (R01360, EC 4.1.3.4). Catalysed by hydroxymethylglutaryl-CoA lyase: M949_0950.
  3-Methyl-2-oxobutanoic acid + Thiamin diphosphate => 2-Methyl-1-hydroxypropyl-ThPP. 3-Methyl-2-oxobutanoic acid + Thiamin diphosphate <=> 2-Methyl-1-hydroxypropyl-ThPP + CO2 (R07599, EC 1.2.4.4). Catalysed by 2-oxoisovalerate dehydrogenase E1 component: M949_2069.
  2-Methyl-1-hydroxypropyl-ThPP + Enzyme N6-(lipoyl)lysine <=> [Dihydrolipoyllysine-residue (2-methylpropanoyl)transferase] S-(2-methylpropanoyl)dihydrolipoyllysine + Thiamin diphosphate (R07600, EC 1.2.4.4). Catalysed by 2-oxoisovalerate dehydrogenase E1 component: M949_2069.
  (S)-3-Methyl-2-oxopentanoic acid + Thiamin diphosphate => 2-Methyl-1-hydroxybutyl-ThPP. (S)-3-Methyl-2-oxopentanoic acid + Thiamin diphosphate <=> 2-Methyl-1-hydroxybutyl-ThPP + CO2 (R07603, EC 1.2.4.4). Catalysed by 2-oxoisovalerate dehydrogenase E1 component: M949_2069.
  Enzyme N6-(lipoyl)lysine + 2-Methyl-1-hydroxybutyl-ThPP => [Dihydrolipoyllysine-residue (2-methylpropanoyl)transferase] S-(2-methylbutanoyl)dihydrolipoyllysine + Thiamin diphosphate. 2-Methyl-1-hydroxybutyl-ThPP + Enzyme N6-(lipoyl)lysine <=> [Dihydrolipoyllysine-residue (2-methylpropanoyl)transferase] S-(2-methylbutanoyl)dihydrolipoyllysine + Thiamin diphosphate (R07604, EC 1.2.4.4). Catalysed by 2-oxoisovalerate dehydrogenase E1 component: M949_2069.
  2-Methylacetoacetyl-CoA => Propanoyl-CoA + Acetyl-CoA. Propanoyl-CoA + Acetyl-CoA <=> CoA + 2-Methylacetoacetyl-CoA (R00927, EC 2.3.1.16). Catalysed by acetyl-CoA acyltransferase: M949_0272.
  Acetyl-CoA <=> Acetoacetyl-CoA. 2 Acetyl-CoA <=> CoA + Acetoacetyl-CoA (R00238, EC 2.3.1.16, 2.3.1.9). Catalysed by acetyl-CoA C-acetyltransferase: M949_1665; acetyl-CoA acyltransferase: M949_0272.
  (S)-Methylmalonate semialdehyde => Methylmalonate. (S)-Methylmalonate semialdehyde + NAD+ + H2O <=> Methylmalonate + NADH + H+ (R03869, EC 1.2.1.3). Catalysed by aldehyde dehydrogenase (NAD+): M949_1319.
  Acetoacetate <=> Acetoacetyl-CoA. Succinyl-CoA + Acetoacetate <=> Succinate + Acetoacetyl-CoA (R00410, EC 2.8.3.5). Catalysed by 3-oxoacid CoA-transferase subunit A: M949_2124; 3-oxoacid CoA-transferase subunit B: M949_2123.
  L-Valine <=> 3-Methyl-2-oxobutanoic acid. L-Valine + 2-Oxoglutarate <=> 3-Methyl-2-oxobutanoic acid + L-Glutamate (R01214, EC 2.6.1.42). Catalysed by branched-chain amino acid aminotransferase: M949_0589.
  L-Isoleucine <=> (S)-3-Methyl-2-oxopentanoic acid. L-Isoleucine + 2-Oxoglutarate <=> (S)-3-Methyl-2-oxopentanoic acid + L-Glutamate (R02199, EC 2.6.1.42). Catalysed by branched-chain amino acid aminotransferase: M949_0589.
